Listeria_monocytogenes_SLCC_2540 (opencobra/cobratoolbox): Pyrimidine catabolism
Organism: Listeria monocytogenes
11 reactions and 6 genes.

reaction | equation | compartment | EC | gene rule | PMID
DCMPDA: dCMP deaminase | Water + proton + dCMP <-> Ammonium + dUMP | cytosol | 3.5.4.12 | 879089.6.peg.1564 | -
NTD1: 5'-nucleotidase (dUMP) | Water + dUMP -> hydrogenphosphate + Deoxyuridine | cytosol | 3.1.3.5, 3.1.3.89 | 879089.6.peg.139 or 879089.6.peg.319 | -
DUTPDP: dUTP diphosphatase | Water + dUTP -> proton + Diphosphate + dUMP | cytosol | 3.6.1.-, 3.6.1.23, 3.6.1.9 | 879089.6.peg.1774 | -
NTD2: 5'-nucleotidase (UMP) | Water + UMP -> hydrogenphosphate + Uridine | cytosol | 3.1.3.5 | 879089.6.peg.139 or 879089.6.peg.319 | -
PYNP2r: pyrimidine-nucleoside phosphorylase (uracil) | hydrogenphosphate + Uridine <-> uracil + alpha-D-Ribose 1-phosphate | cytosol | 2.4.2.2, 2.4.2.3 | 879089.6.peg.2068 | -
PYNP1r: pyrimidine nucleoside phosphorylase cytosine | cytosine + alpha-D-Ribose 1-phosphate <-> hydrogenphosphate + Cytidine | cytosol | - | 879089.6.peg.2068 | -
CYTD: cytidine deaminase | Water + proton + Cytidine -> Ammonium + Uridine | cytosol | 3.5.4.5 | 879089.6.peg.1543 | -
NTD3: 5'-nucleotidase (dCMP) | Water + dCMP -> hydrogenphosphate + Deoxycytidine | cytosol | 3.1.3.5, 3.1.3.89 | 879089.6.peg.139 or 879089.6.peg.319 | -
DCYTD: deoxycytidine deaminase | Water + proton + Deoxycytidine -> Ammonium + Deoxyuridine | cytosol | 3.5.4.5 | 879089.6.peg.1543 | -
NTD4: 5'-nucleotidase (CMP) | Water + CMP -> hydrogenphosphate + Cytidine | cytosol | 3.1.3.5, 3.1.3.91 | 879089.6.peg.139 or 879089.6.peg.319 | -
NTD5: 5'-nucleotidase (dTMP) | Water + dTMP -> hydrogenphosphate + Thymidine | cytosol | 3.1.3.35, 3.1.3.5, 3.1.3.89 | 879089.6.peg.139 or 879089.6.peg.319 | -

Genes: 879089.6.peg.1543, 879089.6.peg.1564, 879089.6.peg.1774, 879089.6.peg.139, 879089.6.peg.319, 879089.6.peg.2068